Valine, leucine, and isoleucine metabolism in an organism or community that the file does not name
Subsystem of SRR9275493.asm1 (Gibbons-Lab/2021_microbiome_course_data), a genome-scale metabolic model of an organism or community that the file does not name. It holds 20 reactions and 16 genes.
The model file names no subsystems; reactions are grouped by the subsystem or pathway that their identifiers have in BiGG, VMH, KEGG or MetaCyc, so a group may be only a fragment of its pathway.

reaction | equation | compartment | EC | gene rule | PMID
3HBCOAHL: 3-hydroxyisobutyryl-CoA hydrolase | (S)-3-Hydroxyisobutyryl-CoA + H2O -> 3-Hydroxy-2-methylpropanoate + CoA + H+ | cytosol | 3.1.2.4 | - | -
ACOADH2: Acyl CoA dehydrogenase  isobutyryl CoA | 2 Isobutyryl-CoA + O2 -> 2 2-Methylprop-2-enoyl-CoA + 2 H2O | cytosol | 1.3.99.2 | - | -
DHAD1: Dihydroxy-acid dehydratase (2,3-dihydroxy-3-methylbutanoate) | (R)-2,3-Dihydroxy-3-methylbutanoate -> 3-Methyl-2-oxobutanoate + H2O | cytosol | 4.2.1.9 | k141_102_64 | -
IPPS: 2-isopropylmalate synthase | 3-Methyl-2-oxobutanoate + Acetyl-CoA + H2O -> 3-Carboxy-3-hydroxy-4-methylpentanoate + CoA + H+ | cytosol | 2.3.3.13 | k141_173_54 | -
IPPMIb: 2-isopropylmalate hydratase | 2-Isopropylmaleate + H2O <-> 3-Carboxy-3-hydroxy-4-methylpentanoate | cytosol | 4.2.1.33 | k141_58_22 or k141_58_23 or (k141_58_22 and k141_58_23) | -
VALTA: Valine transaminase | 2-Oxoglutarate + L-Valine <-> 3-Methyl-2-oxobutanoate + L-Glutamate | cytosol | 2.6.1.42, 2.6.1.6 | k141_177_118 | -
VPAMTr: Valine-pyruvate aminotransferase | 3-Methyl-2-oxobutanoate + L-Alanine <-> Pyruvate + L-Valine | cytosol | 2.6.1.66 | k141_187_150 or k141_87_20 | -
ACHBS: 2-aceto-2-hydroxybutanoate synthase | 2-Oxobutanoate + H+ + Pyruvate -> (S)-2-Aceto-2-hydroxybutanoate + CO2 | cytosol | 2.2.1.6 | k141_162_128 or k141_162_129 or (k141_162_128 and k141_162_129) | -
KARA2: Ketol-acid reductoisomerase (2-Acetolactate) | (S)-2-Aceto-2-hydroxybutanoate + H+ + NADPH <-> (R)-2,3-Dihydroxy-3-methylpentanoate + NADP+ | cytosol | 1.1.1.86 | k141_173_10 or k141_173_9 | -
DHAD2: Dihydroxy-acid dehydratase (2,3-dihydroxy-3-methylpentanoate) | (R)-2,3-Dihydroxy-3-methylpentanoate -> (S)-3-Methyl-2-oxopentanoate + H2O | cytosol | 4.2.1.9 | k141_102_64 | -
ILETA: Isoleucine transaminase | 2-Oxoglutarate + L-Isoleucine <-> (S)-3-Methyl-2-oxopentanoate + L-Glutamate | cytosol | 2.6.1.42 | k141_177_118 | -
LEUTA: Leucine transaminase | 2-Oxoglutarate + L-Leucine <-> 4-Methyl-2-oxopentanoate + L-Glutamate | cytosol | 2.6.1.42, 2.6.1.6, 2.6.1.67 | k141_177_118 | -
ACLS: Acetolactate synthase | H+ + 2 Pyruvate -> (S)-2-Acetolactate + CO2 | cytosol | 2.2.1.6 | k141_162_128 or k141_162_129 or (k141_162_128 and k141_162_129) | -
KARA1: Ketol-acid reductoisomerase (2,3-dihydroxy-3-methylbutanoate) | (R)-2,3-Dihydroxy-3-methylbutanoate + NADP+ <-> (S)-2-Acetolactate + H+ + NADPH | cytosol | 1.1.1.383, 1.1.1.86 | k141_173_10 or k141_173_9 | -
IBHH | 2 methylbutyraldehyde + NADH <-> H+ + Isobutanol + NAD+ | cytosol | - | k141_84_118 or k141_84_24 | -
IPMD: 3-isopropylmalate dehydrogenase | 3-Carboxy-2-hydroxy-4-methylpentanoate + NAD+ -> 3-Carboxy-4-methyl-2-oxopentanoate + H+ + NADH | cytosol | 1.1.1.85 | k141_226_50 | -
OMCDC: 2-Oxo-4-methyl-3-carboxypentanoate decarboxylation | 3-Carboxy-4-methyl-2-oxopentanoate + H+ -> 4-Methyl-2-oxopentanoate + CO2 | cytosol | 1.1.1.85 | k141_226_50 (can also be spontaneous) | -
IPPMIa: 3-isopropylmalate dehydratase | 3-Carboxy-2-hydroxy-4-methylpentanoate <-> 2-Isopropylmaleate + H2O | cytosol | 4.2.1.33 | k141_58_22 or k141_58_23 or (k141_58_22 and k141_58_23) | -
THRD_L: L-threonine deaminase | L-Threonine -> 2-Oxobutanoate + Ammonium | cytosol | 4.3.1.19 | k141_112_22 or k141_162_128 or k141_162_129 or k141_187_22 | -
ilvg: Isoleucine biosynthesi step i | 2-Oxobutanoate + Hydroxy ethyl Thiamin diphosphate -> (S)-2-Aceto-2-hydroxybutanoate + Thiamine diphosphate | cytosol | - | k141_162_129 or (k141_162_128 and k141_162_129) | -

Genes: k141_162_128, k141_162_129, k141_102_64, k141_84_118, k141_84_24, k141_177_118, k141_226_50, k141_58_22, k141_58_23, k141_173_54, k141_173_10, k141_173_9, k141_112_22, k141_187_22, k141_187_150, k141_87_20